E_rectale_ATCC33656 (cumbof/muODE): toxoflavin biosynthesis
Organism: an organism or community that the file does not name
5 reactions and 2 genes.

reaction | equation | compartment | EC | gene rule | PMID
GTP 7,8-8,9-dihydrolase (diphosphate-forming) | 3 H2O + GTP → PPi + 3 H+ + Formate + 2,5-Diamino-6-(5'-phosphoribosylamino)-4-pyrimidineone | cytosol | 3.5.4.25 | NC_012781_1_2775 | -
2,5-Diamino-6-hydroxy-4-(5-phosphoribosylamino)-pyrimidine 2-aminohydrolase | H2O + H+ + 2,5-Diamino-6-(5'-phosphoribosylamino)-4-pyrimidineone → NH3 + 5-Amino-6--5-phosphoribosylaminouracil | cytosol | 3.5.4.26 | NC_012781_1_2777 | -
5-amino-6-(5-phosphoribitylamino)uracil:NADP+ 1'-oxidoreductase | NADP + 5-Amino-6--5-phosphoribitylaminouracil ⇌ H+ + NADPH + 5-Amino-6--5-phosphoribosylaminouracil | cytosol | 1.1.1.193 | NC_012781_1_2777 | -
2,5-diamino-6-ribitylamino-4(3H)-pyrimidinone 5'-phosphate deaminase | H2O + H+ + 2,5-diamino-6-ribitylamino-4(3H)-pyrimidinone 5'-phosphate → NH3 + 5-Amino-6--5-phosphoribitylaminouracil | cytosol | 3.5.4.26 | NC_012781_1_2777 | -
pyrimidine phosphatase | H2O + 5-Amino-6--5-phosphoribitylaminouracil → Phosphate + 4--1-D-Ribitylamino-5-aminouracil | cytosol | 3.1.3.104 | - | -

Genes: NC_012781_1_2775, NC_012781_1_2777